# Cardiolipin Biosynthesis CL(14:1(9Z)/15:0/20:0/20:1(11Z)) (SMP0097189, PW098212)

Organism: Drosophila melanogaster
Category: Metabolite Pathway / Metabolic

## Summary
Cardiolipin (CL) is an important component of the inner mitochondrial membrane where it constitutes about 20% of the total lipid composition. It is essential for the optimal function of numerous enzymes that are involved in mitochondrial energy metabolism (Wikipedia). Cardiolipin biosynthesis occurs mainly in the mitochondria, but there also exists an alternative synthesis route for CDP-diacylglycerol that takes place in the endoplasmic reticulum. This second route may supplement this pathway. All membrane-localized enzymes are coloured dark green in the image. First, dihydroxyacetone phosphate (or glycerone phosphate) from glycolysis is used by the cytosolic enzyme glycerol-3-phosphate dehydrogenase [NAD(+)] to synthesize sn-glycerol 3-phosphate. Second, the mitochondrial outer membrane enzyme glycerol-3-phosphate acyltransferase esterifies an acyl-group to the sn-1 position of sn-glycerol 3-phosphate to form 1-acyl-sn-glycerol 3-phosphate (lysophosphatidic acid or LPA). Third, the enzyme 1-acyl-sn-glycerol-3-phosphate acyltransferase converts LPA into phosphatidic acid (PA or 1,2-diacyl-sn-glycerol 3-phosphate) by esterifying an acyl-group to the sn-2 position of the glycerol backbone. PA is then transferred to the inner mitochondrial membrane to continue cardiolipin synthesis. Fourth, magnesium-dependent phosphatidate cytidylyltransferase catalyzes the conversion of PA into CDP-diacylglycerol. Fifth, CDP-diacylglycerol--glycerol-3-phosphate 3-phosphatidyltransferase synthesizes phosphatidylglycerophosphate (PGP). Sixth, phosphatidylglycerophosphatase and protein-tyrosine phosphatase dephosphorylates PGP to form phosphatidylglycerol (PG). Last, cardiolipin synthase catalyzes the synthesis of cardiolipin by transferring a phosphatidyl group from a second CDP-diacylglycerol to PG. It requires a divalent metal cation cofactor.

## Steps
1. NADH + Dihydroxyacetone phosphate + Hydrogen Ion => NAD + Glycerol 3-phosphate; catalyst: Glycerol-3-phosphate dehydrogenase [NAD(+)], cytoplasmic (Gpdh)
2. Myristoleoyl-CoA + Glycerol 3-phosphate => Coenzyme A + LPA(14:1(9Z)/0:0); catalyst: BcDNA.GH07066 (mino)
3. Pentadecanoyl-CoA + LPA(14:1(9Z)/0:0) => Coenzyme A + PA(14:1(9Z)/15:0); catalyst: 1-acyl-sn-glycerol-3-phosphate acyltransferase (Agpat1)
4. Transport: PA(14:1(9Z)/15:0) [Mitochondrial Outer Membrane] => PA(14:1(9Z)/15:0) [Mitochondrial Inner Membrane]
5. Cytidine triphosphate + PA(14:1(9Z)/15:0) => CDP-DG(14:1(9Z)/15:0) + Pyrophosphate; catalyst: Phosphatidate cytidylyltransferase (CdsA-RA); EC 2.7.7.41
6. CDP-DG(14:1(9Z)/15:0) + Glycerol 3-phosphate => Cytidine monophosphate + PGP(14:1(9Z)/15:0); catalyst: CDP-diacylglycerol--glycerol-3-phosphate 3-phosphatidyltransferase (PL D); EC 2.7.8.5
7. Water + PGP(14:1(9Z)/15:0) => PG(14:1(9Z)/15:0) + Phosphate; catalyst: Phosphatidylglycerophosphatase and protein-tyrosine phosphatase 1 (PTPMT1)
8. CDP-DG(20:0/20:1(11Z)) + PG(14:1(9Z)/15:0) => Cytidine monophosphate + CL(14:1(9Z)/15:0/20:0/20:1(11Z)); catalyst: Probable cardiolipin synthase (CMP-forming) (CLS)

## Linked pathways
Glycolysis via Dihydroxyacetone phosphate

## Proteins
Phosphatidate cytidylyltransferase (CdsA-RA, B6IDT4); BcDNA.GH07066 (mino, Q9Y137); 1-acyl-sn-glycerol-3-phosphate acyltransferase (Agpat1, Q9VYJ4); Glycerol-3-phosphate dehydrogenase [NAD(+)], cytoplasmic (Gpdh, Q9VML0); CDP-diacylglycerol--glycerol-3-phosphate 3-phosphatidyltransferase (PL D, Q9VE36); Phosphatidylglycerophosphatase and protein-tyrosine phosphatase 1 (PTPMT1, Q9VCI6); Probable cardiolipin synthase (CMP-forming) (CLS, Q9VBN4)

## Metabolites
CDP-DG(14:1(9Z)/15:0); CDP-DG(20:0/20:1(11Z)); CL(14:1(9Z)/15:0/20:0/20:1(11Z)); Coenzyme A; Cytidine monophosphate; Cytidine triphosphate; Dihydroxyacetone phosphate; Glycerol 3-phosphate; Hydrogen Ion; LPA(14:1(9Z)/0:0); Myristoleoyl-CoA; NAD; NADH; PA(14:1(9Z)/15:0); PG(14:1(9Z)/15:0); PGP(14:1(9Z)/15:0); Pentadecanoyl-CoA; Phosphate; Pyrophosphate; Water

## References
PMID 21676256, PMID 22409430, PMID 21985965, PMID 10731132, PMID 12537568, PMID 12537572